AGORA2 Escherichia coli 99 1781: Vitamin B12 metabolism
Organism: Escherichia coli 99 1781
21 reactions and 16 genes.

reaction | equation | compartment | EC | gene rule | PMID
adenosylcobinamide amidohydrolase | adenosyl-cobyric acid + 1-Aminopropan-2-ol <=> Adenosyl cobinamide + Water | cytosol | 3.5.1.90 | WP_001322278.1 | -
Adenosyl cobinamide kinase | Adenosyl cobinamide + ATP => Adenosyl cobinamide phosphate + ADP + proton | cytosol | 2.7.1.156 | BC65_RS11705 or (BC65_RS22665 or WP_000951872.1) | -
Adenosyl cobinamide phosphate guanyltransferase | Adenosyl cobinamide phosphate + GTP + proton => Adenosine-GDP-cobinamide + Diphosphate | cytosol | 2.7.1.156 | 1005439.3.2668_35.peg | -
Adenosylcobalamin 5-phosphate synthase | Adenosine-GDP-cobinamide + N1-(alpha-D-ribosyl)-5,6-dimethylbenzimidazole => Adenosylcobalamin + GMP + proton | cytosol | 3.1.3.73 | 1005439.3.2667_37.peg | -
cob(I)alamin adenosyltransferase | ATP + Cob(I)alamin + proton <=> Adenosylcobalamin + triphosphate(5-) | cytosol | 2.5.1.17 | - | -
Cobinamide adenyltransferase | ATP + Cobinamide + proton <=> Adenosyl cobinamide + triphosphate(5-) | cytosol | 2.5.1.17 | BC65_RS19440 or BC65_RS15195 | -
Adenosyl cobinamide kinase (GTP) | Adenosyl cobinamide + GTP => Adenosyl cobinamide phosphate + GDP + proton | cytosol | 2.7.1.156 | BC65_RS11705 or (WP_000951872.1 or BC65_RS22665) | -
adenosylcobinamide-phosphate synthase | adenosyl-cobyric acid + 1-Aminopropan-2-ol + ATP => Adenosyl cobinamide + ADP + proton + hydrogenphosphate | cytosol | 6.3.1.10 | 1005439.3.1527.peg | -
adenosylcobinamide-phosphate synthase | adenosyl-cobyric acid + D-1-Aminopropan-2-ol O-phosphate + ATP => Adenosyl cobinamide phosphate + ADP + proton + hydrogenphosphate | cytosol | 6.3.1.10 | 1005439.3.1527.peg | -
precorrin-4 C11-methyltransferase | S-Adenosyl-L-methionine + cobalt-precorrin 4 => S-Adenosyl-L-homocysteine + cobalt-precorrin 5 + proton | cytosol | 2.1.1.133 | - | -
S adenosyl L methionine precorrin 1 C methyltransferase | S-Adenosyl-L-methionine + Precorrin 1 <=> S-Adenosyl-L-homocysteine + dihydrosirohydrochlorin | cytosol | - | BC65_RS04425 | -
S adenosyl L methionine uroporphyrinogen III C methyltransferase | S-Adenosyl-L-methionine + Uroporphyrinogen III <=> S-Adenosyl-L-homocysteine + proton + Precorrin 1 | cytosol | - | BC65_RS04425 | -
sirohydrochlorin dehydrogenase (NAD) | dihydrosirohydrochlorin + Nicotinamide adenine dinucleotide => proton + Nicotinamide adenine dinucleotide - reduced + sirohydrochlorin | cytosol | 1.3.1.76, 2.1.1.107 | 1005439.3.4287_1.peg or 1005439.3.4287_1.peg | -
sirohydrochlorin ferrochelatase | Fe2+ + sirohydrochlorin => 3 proton + Siroheme | cytosol | 2.1.1.107, 1.3.1.76, 4.99.1.4 | BC65_RS04425 | -
precorrin-5 C1-methyltransferase | S-Adenosyl-L-methionine + cobalt-precorrin 5 + Water => Acetaldehyde + S-Adenosyl-L-homocysteine + cobalt-precorrin 6 + proton | cytosol | 2.1.1.- | - | -
Oxygen Independent coproporphyrinogen-III oxidase | 2 S-Adenosyl-L-methionine + Coproporphyrinogen III => 2 Carbon dioxide + 2 5-Deoxyadenosine + 2 L-methionine + Protoporphyrinogen IX | cytosol | 1.3.99.22 | BC65_RS02065 | -
protoporphyrinogen oxidase (anaerobic) | 3 Fumarate + Protoporphyrinogen IX => Protoporphyrin + 3 Succinate | cytosol | 1.3.3.4 | BC65_RS02120 | -
cob(II)yrinic acid a,c-diamide reductase | 2 Cob(II)yrinate a,c diamide + Nicotinamide adenine dinucleotide - reduced => 2 Cob(I)yrinate a,c diamide + proton + Nicotinamide adenine dinucleotide | cytosol | 1.16.8.1 | - | -
cob(I)yrinic acid a,c-diamide adenosyltransferase | ATP + Cob(I)yrinate a,c diamide + proton => Adenosyl cobyrinate diamide + triphosphate(5-) | cytosol | 2.5.1.17 | 1005439.3.1905_31.peg or 1005439.3.964_31.peg | -
L threonine kinase | ATP + L-threonine => ADP + proton + L-Threonine O-3-phosphate | cytosol | 2.7.1.177 | - | -
alpha-ribazole 5-phosphate phosphatase | N1-(5-Phospho-alpha-D-ribosyl)-5,6-dimethylbenzimidazole + Water => hydrogenphosphate + N1-(alpha-D-ribosyl)-5,6-dimethylbenzimidazole | cytosol | 3.1.3.- | BC65_RS19835 | -

Genes: 1005439.3.2668_35.peg, WP_001322278.1, 1005439.3.1527.peg, BC65_RS11705, BC65_RS22665, WP_000951872.1, 1005439.3.2667_37.peg, BC65_RS19440, BC65_RS15195, BC65_RS02065, 1005439.3.1905_31.peg, 1005439.3.964_31.peg, BC65_RS04425, BC65_RS02120, BC65_RS19835, 1005439.3.4287_1.peg